Cardiolipin Biosynthesis CL(20:4(5Z,8Z,11Z,14Z)/18:2(9Z,12Z)/20:2(11Z,14Z)/16:1(9Z)) (SMP0242957)

Organism: Homo sapiens
Category: Metabolite Pathway / Metabolic

Description
Cardiolipin (CL) is an important component of the inner mitochondrial membrane where it constitutes about 20% of the total lipid composition. It is essential for the optimal function of numerous enzymes that are involved in mitochondrial energy metabolism (Wikipedia). Cardiolipin biosynthesis occurs mainly in the mitochondria, but there also exists an alternative synthesis route for CDP-diacylglycerol that takes place in the endoplasmic reticulum. This second route may supplement this pathway. All membrane-localized enzymes are coloured dark green in the image. First, dihydroxyacetone phosphate (or glycerone phosphate) from glycolysis is used by the cytosolic enzyme glycerol-3-phosphate dehydrogenase [NAD(+)] to synthesize sn-glycerol 3-phosphate. Second, the mitochondrial outer membrane enzyme glycerol-3-phosphate acyltransferase esterifies an acyl-group to the sn-1 position of sn-glycerol 3-phosphate to form 1-acyl-sn-glycerol 3-phosphate (lysophosphatidic acid or LPA). Third, the enzyme 1-acyl-sn-glycerol-3-phosphate acyltransferase converts LPA into phosphatidic acid (PA or 1,2-diacyl-sn-glycerol 3-phosphate) by esterifying an acyl-group to the sn-2 position of the glycerol backbone. PA is then transferred to the inner mitochondrial membrane to continue cardiolipin synthesis. Fourth, magnesium-dependent phosphatidate cytidylyltransferase catalyzes the conversion of PA into CDP-diacylglycerol. Fifth, CDP-diacylglycerol--glycerol-3-phosphate 3-phosphatidyltransferase synthesizes phosphatidylglycerophosphate (PGP). Sixth, phosphatidylglycerophosphatase and protein-tyrosine phosphatase dephosphorylates PGP to form phosphatidylglycerol (PG). Last, cardiolipin synthase catalyzes the synthesis of cardiolipin by transferring a phosphatidyl group from a second CDP-diacylglycerol to PG. It requires a divalent metal cation cofactor.

Proteins
Glycerol-3-phosphate dehydrogenase [NAD(+)], cytoplasmic (GPD1, P21695); 1-Acyl-sn-glycerol-3-phosphate acyltransferase epsilon (AGPAT5, Q9NUQ2); Phosphatidate cytidylyltransferase 2 (CDS2, O95674); CDP-diacylglycerol--glycerol-3-phosphate 3-phosphatidyltransferase, mitochondrial (PGS1, Q32NB8); Phosphatidylglycerophosphatase and protein-tyrosine phosphatase 1 (PTPMT1, Q8WUK0); Cardiolipin synthase (CRLS1, Q9UJA2); Glycerol-3-phosphate acyltransferase

Genes in the diagram
GPAM

Metabolites
Arachidonyl-CoA; CDP-DG(20:4(5Z,8Z,11Z,14Z)/18:2(9Z,12Z)); Coenzyme A; Cytidine monophosphate; Cytidine triphosphate; Dihydroxyacetone phosphate; Glycerol 3-phosphate; Hydrogen Ion; Linoleoyl-CoA; LysoPA(20:4(5Z,8Z,11Z,14Z)/0:0); NAD; NADH; PA(20:4(5Z,8Z,11Z,14Z)/18:2(9Z,12Z)); PG(16:0/16:0); PGP(20:4(5Z,8Z,11Z,14Z)/18:2(9Z,12Z)); Phosphate; Pyrophosphate; Water

Reactions among these elements
1. Dihydroxyacetone phosphate + NADH => Glycerol 3-phosphate + NAD; catalyst: Glycerol-3-phosphate dehydrogenase [NAD(+)], cytoplasmic (GPD1)
2. Arachidonyl-CoA + Glycerol 3-phosphate => Coenzyme A + LysoPA(20:4(5Z,8Z,11Z,14Z)/0:0); catalyst: Glycerol-3-phosphate acyltransferase (GPAM)
3. LysoPA(20:4(5Z,8Z,11Z,14Z)/0:0) + Linoleoyl-CoA => PA(20:4(5Z,8Z,11Z,14Z)/18:2(9Z,12Z)) + Coenzyme A; catalyst: 1-Acyl-sn-glycerol-3-phosphate acyltransferase epsilon (AGPAT5)
4. Cytidine triphosphate + PA(20:4(5Z,8Z,11Z,14Z)/18:2(9Z,12Z)) => Pyrophosphate + CDP-DG(20:4(5Z,8Z,11Z,14Z)/18:2(9Z,12Z)); catalyst: Phosphatidate cytidylyltransferase 2 (CDS2)
5. CDP-DG(20:4(5Z,8Z,11Z,14Z)/18:2(9Z,12Z)) + Glycerol 3-phosphate => PGP(20:4(5Z,8Z,11Z,14Z)/18:2(9Z,12Z)) + Cytidine monophosphate; catalyst: CDP-diacylglycerol--glycerol-3-phosphate 3-phosphatidyltransferase, mitochondrial (PGS1)

References
PMID 16678169, PMID 21173190, PMID 22409430, PMID 16460752, PMID 24549054, PMID 7772607, PMID 14702039, PMID 17974005